Generic genome-scale metabolic model of Homo sapiens (QuantitativeBiology/ai-hackathon-humangem): Valine, leucine, and isoleucine metabolism
Organism: Homo sapiens
52 reactions and 57 genes.

- H+ + methylmalonyl-CoA => CO2 + propanoyl-CoA in the cytosol. methylmalonyl-CoA decarboxylase (EC 4.1.1.9), encoded by MLYCD. PMID 12123667, 12955715. Rhea 61340; KEGG R00923; MetaNetX MNXR191992.
- H+ + methylmalonyl-CoA => CO2 + propanoyl-CoA in the peroxisome. methylmalonyl-CoA decarboxylase, peroxisomal (EC 4.1.1.9), encoded by MLYCD. PMID 12123667, 12955715. Rhea 61340; KEGG R00923; MetaNetX MNXR191992.
- AKG + valine => 3-methyl-2-oxobutyrate + glutamate in the cytosol. L-Valine:2-oxoglutarate aminotransferase (EC 2.6.1.42), encoded by BCAT1. Rhea 24813; KEGG R01214; MetaNetX MNXR96230.
- 3-methyl-2-oxobutyrate + H+ + NADH <=> NAD+ + 2-Hydroxy-Isovalerate in the cytosol. Formation of 2-Hydroxy-Isovalerate (EC 1.1.1.27), encoded by LDHA or LDHB or LDHC or LDHAL6A. PMID 26014429, 26059096. MetaNetX MNXR134092. https://www.springer.com/gp/book/9789400957800
- H2O + methacrylyl-CoA => 3-hydroxyisobutyryl-CoA in the mitochondria. (S)-3-Hydroxyisobutyryl-CoA hydro-lyase (EC 4.2.1.17), encoded by ECHS1. PMID 10671535, 12467702. Rhea 31175; KEGG R04224; MetaNetX MNXR198541.
- 3-hydroxyisobutyryl-CoA + H2O => 3-hydroxyisobutyrate + CoA + H+ in the mitochondria. 3-Hydroxy-2-methylpropanoyl-CoA hydrolase (EC 3.1.2.4), encoded by HIBCH. PMID 11580916, 8188708, 8824301. Rhea 20888; KEGG R03352; MetaNetX MNXR198567.
- 3-hydroxyisobutyrate + NAD+ => 2-methyl-3-oxopropanoate + H+ + NADH in the mitochondria. 3-Hydroxy-2-methylpropanoate:NAD+ oxidoreductase (EC 1.1.1.31, 1.1.1.35), encoded by HSD17B10 or HIBADH. PMID 10329704, 10989433, 16466957, 16794601, 6773478, 8313870, 8687463. Rhea 17681; KEGG R02047; MetaNetX MNXR145203.
- 2-methyl-3-oxopropanoate + H2O + NAD+ => 2 H+ + methylmalonate + NADH in the mitochondria. (S)-Methylmalonate semialdehyde:NAD+ oxidoreductase (EC 1.2.1.3, 1.2.3.1), encoded by ALDH3A2 or ALDH2 or ALDH1B1 or AOX1 or ALDH9A1 or ALDH7A1. PMID 10947204, 10989432, 1527093, 16683190, 8120000, 8155713, 8634152, 9787093. Rhea 31043; KEGG R03869; MetaNetX MNXR105358, MNXR192678.
- H2O + methylmalonyl-CoA <=> CoA + H+ + methylmalonate in the mitochondria. (S)-methylmalonyl-CoA hydrolase (EC 3.1.2.17), no gene assigned. PMID 3071714, 6885824. Rhea 17345; KEGG R02764; MetaNetX MNXR191206.
- CoA + H+ + methylmalonate => (R)-methylmalonyl-CoA + H2O in the mitochondria. (S)-Methylmalonyl-CoA hydrolase (EC 3.1.2.17, 1.2.1.18), encoded by ALDH6A1. PMID 3071714, 6885824. Rhea 17345; KEGG R02764; MetaNetX MNXR134362.
- (R)-methylmalonyl-CoA => succinyl-CoA in the mitochondria. (R)-Methylmalonyl-CoA CoA-carbonylmutase (EC 5.4.99.2), encoded by MMUT. PMID 2453061, 6124211, 9285782. Rhea 22889, 22888; KEGG R00833; MetaNetX MNXR188435.
- 2-methyl-3-oxopropanoate + CoA + NAD+ => (R)-methylmalonyl-CoA + H+ + NADH in the mitochondria. aldehyde dehydrogenase (2-methyl-3-oxopropanoate) (EC 1.2.1.18), encoded by ALDH6A1. PMID 10989432, 2768248. KEGG R03381; MetaNetX MNXR101668, MNXR108132.
- 2-methyl-3-oxopropanoate + glutamate <=> AKG + D-3-amino-isobutanoate in the mitochondria. (S)-3-amino-2-methylpropionate transaminase (2-methyl-3-oxopropanoate) (EC 2.6.1.22, 2.6.1.40), encoded by AGXT2 or ABAT. PMID 5773299. MetaNetX MNXR105346.
- AKG + valine => 3-methyl-2-oxobutyrate + glutamate in the mitochondria. L-Valine:2-oxoglutarate aminotransferase (EC 2.6.1.42), encoded by BCAT2. PMID 12234469, 12504794, 8938168, 9681479, 974100. Rhea 24813; KEGG R01214; MetaNetX MNXR96230.
- 3-methyl-2-oxobutyrate + H+ + thiamin-PP => CO2 + 2-(2-methyl-1-hydroxypropyl)thiamine diphosphate in the mitochondria. branched chain keto acid dehydrogenase E1 (3-methyl-2-oxobutyrate) (EC 1.2.4.4), encoded by BCKDHA and BCKDHB. PMID 29752936. KEGG R07599; MetaNetX MNXR145675.
- lipoamide + 2-(2-methyl-1-hydroxypropyl)thiamine diphosphate => S-(2-methylpropanoyl)-dihydrolipoamide + thiamin-PP in the mitochondria. lipoamide to S-(2-methylpropanoyl)... conversion (EC 1.2.4.4), encoded by BCKDHB and DBT and BCKDHA. PMID 11839747, 12387880, 15576032. KEGG R07600; MetaNetX MNXR142260.
- CoA + S-(2-methylpropanoyl)-dihydrolipoamide <=> dihydrolipoamide + isobutyryl-CoA in the mitochondria. dihydrolipoamide branched chain transacylase E2 (EC 2.3.1.168), encoded by DBT. PMID 9665099, 2699399, 9665099, 2699399. Rhea 18865; KEGG R02662; MetaNetX MNXR190202.
- 2-oxo-3-methylvalerate + H+ + thiamin-PP => CO2 + 2-(2-methyl-1-hydroxybutyl)thiamine diphosphate in the mitochondria. branched chain keto acid dehydrogenase E1 (2-oxo-3-methylvalerate) (EC 1.2.4.4), encoded by BCKDHA and BCKDHB. PMID 29752936. KEGG R07603; MetaNetX MNXR145677.
- lipoamide + 2-(2-methyl-1-hydroxybutyl)thiamine diphosphate => S-(2-methylbutanoyl)-dihydrolipoamide + thiamin-PP in the mitochondria. lipoamide to S-(2-methylbutanoyl)... conversion (EC 1.2.4.4), encoded by BCKDHB and DBT and BCKDHA. PMID 11839747, 12387880, 15576032. KEGG R04225; MetaNetX MNXR108745.
- CoA + S-(2-methylbutanoyl)-dihydrolipoamide => 2-methylbutyryl-CoA + dihydrolipoamide in the mitochondria. dihydrolipoamide branched chain transacylase E2 (EC 2.3.1.168), encoded by DBT. PMID 1943690. KEGG R03174; MetaNetX MNXR190920.
- 4-methyl-2-oxopentanoate + H+ + thiamin-PP => CO2 + 2-(3-methyl-1-hydroxybutyl)thiamine diphosphate in the mitochondria. branched chain keto acid dehydrogenase E1 (4-methyl-2-oxopentanoate) (EC 1.2.4.4), encoded by BCKDHA and BCKDHB. PMID 29752936. KEGG R07601; MetaNetX MNXR145679.
- lipoamide + 2-(3-methyl-1-hydroxybutyl)thiamine diphosphate => S-(3-methylbutanoyl)-dihydrolipoamide + thiamin-PP in the mitochondria. lipoamide to S-(3-methylbutanoyl)... conversion (EC 1.2.4.4), encoded by BCKDHB and DBT and BCKDHA. PMID 11839747, 12387880, 15576032. KEGG R07602.
- CoA + S-(3-methylbutanoyl)-dihydrolipoamide => dihydrolipoamide + isovaleryl-CoA in the mitochondria. dihydrolipoamide branched chain transacylase E2 (EC 2.3.1.168), encoded by DBT. PMID 1943690. KEGG R04097; MetaNetX MNXR190204.
- 2-methyl-3-oxopropanoate + glutamate <=> AKG + L-3-amino-isobutanoate in the mitochondria. L-3-amino-isobutanoate:2-oxoglutarate aminotransferase (EC 2.6.1.22), encoded by ABAT. Rhea 13993; KEGG R04188; MetaNetX MNXR151409.
- AKG + leucine => 4-methyl-2-oxopentanoate + glutamate in the mitochondria. L-Leucine:2-oxoglutarate aminotransferase (EC 2.6.1.42, 2.6.1.6), encoded by BCAT2. PMID 12234469, 12504794, 8938168, 9681479, 974100. Rhea 18321; KEGG R01090; MetaNetX MNXR192685.
- AKG + isoleucine => 2-oxo-3-methylvalerate + glutamate in the mitochondria. L-Leucine:2-oxoglutarate aminotransferase (EC 2.6.1.42), encoded by BCAT2. PMID 12234469, 12504794, 8938168, 9681479, 974100. MetaNetX MNXR198611.
- 2-methyl-3-oxopropanoate + CoA + NAD+ => CO2 + NADH + propanoyl-CoA in the mitochondria. 2-Methyl-3-oxopropanoate:NAD+ oxidoreductase (CoA-propanoylating) (EC 1.2.1.27), encoded by ALDH6A1. PMID 10989432, 1527093, 2768248, 8120000. Rhea 20804; KEGG R00922; MetaNetX MNXR188437.
- ATP + HCO3- + propanoyl-CoA => ADP + H+ + methylmalonyl-CoA + Pi in the mitochondria. propanoyl-CoA:carbon-dioxide ligase (ADP-forming) (EC 6.4.1.3), encoded by PCCB and PCCA. PMID 2740237, 6765947. Rhea 23721, 23720; KEGG R01859; MetaNetX MNXR188686.
- methylmalonyl-CoA => (R)-methylmalonyl-CoA in the mitochondria. Methylmalonyl-CoA epimerase (EC 5.1.99.1), encoded by MCEE. PMID 11481338, 2862845, 3071715, 13934211, 11481338. Rhea 20555, 20553; KEGG R02765; MetaNetX MNXR101657.
- H+ + methylmalonyl-CoA => CO2 + propanoyl-CoA in the mitochondria. (S)-methylmalonyl-CoA carboxy-lyase (propanoyl-CoA-forming) (EC 4.1.1.9), encoded by MLYCD. Rhea 61340, 21396; KEGG R00923; MetaNetX MNXR191992.
- AMP + H+ + propanoyl-CoA <=> CoA + propinol adenylate in the mitochondria. Propionyladenylate:CoA propionyltransferase (EC 6.2.1.1, 6.2.1.17), encoded by ACSS3 or ACSS2 or ACSS1. PMID 10843999, 1924964, 2009071, 2884217, 7341659. KEGG R00926; MetaNetX MNXR189036.
- AKG + isoleucine => 2-oxo-3-methylvalerate + glutamate in the cytosol. L-Leucine:2-oxoglutarate aminotransferase (EC 2.6.1.42), encoded by BCAT1. MetaNetX MNXR198611.
- 2-oxo-3-methylvalerate + H+ + NADH <=> NAD+ + 2-Hydroxy-3-Methyl-Valerate in the cytosol. Formation of 2-Hydroxy-3-Methyl-Valerate (EC 1.1.1.27), encoded by LDHA or LDHB or LDHC or LDHAL6A. PMID 26014429, 26059096. MetaNetX MNXR153863. https://www.springer.com/gp/book/9789400957800
- 2-methyl-3-oxopropanoate + H2O + O2 => H+ + H2O2 + methylmalonate in the cytosol. (S)-Methylmalonate semialdehyde:oxygen oxidoreductase (EC 1.2.3.1), encoded by AOX1. PMID 11569919, 16143537. KEGG R03871; MetaNetX MNXR105359, MNXR108490.
- 2-methyl-3-oxopropanoate + H2O + NAD+ => 2 H+ + methylmalonate + NADH in the cytosol. (S)-Methylmalonate semialdehyde:NAD+ oxidoreductase (EC 1.2.1.3), encoded by ALDH3A2 or ALDH2 or ALDH1B1 or ALDH9A1 or ALDH7A1. PMID 10947204, 10989432, 1527093, 16683190, 8120000, 8155713, 8634152, 9787093. Rhea 31043; KEGG R03869; MetaNetX MNXR105358, MNXR192678.
- AKG + leucine => 4-methyl-2-oxopentanoate + glutamate in the cytosol. L-Leucine:2-oxoglutarate aminotransferase (EC 2.6.1.42, 2.6.1.6), encoded by BCAT1. Rhea 18321; KEGG R01090; MetaNetX MNXR192685.
- 4-methyl-2-oxopentanoate + O2 => CO2 + 3-hydroxyisovaleric acid in the cytosol. 4-methyl-2-oxopentanoate decarboxylation (EC 1.13.11.-), encoded by ALOXE3 or ALOX12B. PMID 11027593, 11027593, 11027593, 11027593. MetaNetX MNXR103504.
- 4-methyl-2-oxopentanoate + H+ + NADH <=> alpha-hydroxyisocaproic acid + NAD+ in the cytosol. 4-methyl-2-oxopentanoate reduction (EC 1.1.1.-), encoded by DHRS2 or HTATIP2 or MDH1B or CBR4 or CTBP1 or BDH2 or HSD11B1L or SDR9C7 or SDR16C5 or SDR42E2 or SDR42E1 or WWOX or AKR1C1 or ADH5 or AKR1B10 or HSD17B11 or HSD17B8 or AKR1B15. PMID 6434570, 6688766. Rhea 10052; MetaNetX MNXR191188.
- 2-methylglutaconic acid + CoA + H+ <=> 2-methylglutaconyl-CoA + H2O in the mitochondria. methylcrotonoyl-CoA carboxylase (2-methylglutaconic acid) (EC 6.4.1.4), encoded by MCCC1 and MCCC2. PMID 7059658. MetaNetX MNXR103681.
- 2-methylglutaconyl-CoA + ADP + H+ + Pi <=> ATP + HCO3- + tiglyl-CoA in the mitochondria. methylcrotonoyl-CoA carboxylase (2-methylglutaconyl-CoA) (EC 6.4.1.4), encoded by MCCC1 and MCCC2. PMID 7059658. MetaNetX MNXR103680.
- 3-methylcrotonyl-CoA + ATP + HCO3- => 3-methylglutaconyl-CoA + ADP + H+ + Pi in the mitochondria. 3-Methylcrotonoyl-CoA:carbon-dioxide ligase (ADP-forming) (EC 6.4.1.4), encoded by MCCC1 and MCCC2. PMID 11401427. Rhea 13589; KEGG R04138; MetaNetX MNXR198832.
- 3-methylglutaconyl-CoA + H2O <=> HMG-CoA in the mitochondria. AU RNA binding methylglutaconyl-CoA hydratase (3-methylglutaconyl-CoA) (EC 4.2.1.18), encoded by AUH. PMID 3071703. Rhea 21536; KEGG R02085; MetaNetX MNXR198834.
- 3-methylglutaconyl-CoA + H2O => CoA + H+ + 3-Methyl-Glutaconate in the mitochondria. Formation of 3-Methyl-Glutaconate, no gene assigned. PMID 7603789. MetaNetX MNXR153970. ISBN:9789400957800
- H2O + tiglyl-CoA => (S)-3-hydroxy-2-methylbutyryl-CoA in the mitochondria. (2S,3S)-3-Hydroxy-2-methylbutanoyl-CoA hydro-liase (EC 4.2.1.17), encoded by ECHS1. PMID 10671535, 12467702. Rhea 31119; KEGG R04204; MetaNetX MNXR198620.
- (S)-3-hydroxy-2-methylbutyryl-CoA + NAD+ <=> 2-methylacetoacetyl-CoA + H+ + NADH in the mitochondria. (2S,3S)-3-hydroxy-2-methylbutanoyl-CoA:NAD+ oxidoreductase (EC 1.1.1.178, 1.1.1.35), encoded by HSD17B10 or HADH. PMID 10329704, 7639524, 8687463. Rhea 13281; KEGG R04203; MetaNetX MNXR188214.
- 2-methylacetoacetyl-CoA + CoA => acetyl-CoA + propanoyl-CoA in the mitochondria. acetyl-CoA:propanoyl-CoA 2-C-acetyltransferase (EC 2.3.1.16), encoded by HADHA and HADHB and ACAA2. PMID 10064897, 1121274, 15043762, 2575092, 6378901, 7958339. Rhea 30719; KEGG R00927; MetaNetX MNXR190496.
- acetyl-CoA + isoleucine => CoA + H+ + Acetyl Isoleucine (Chemspider Id: 9964364) in the mitochondria. Acetylation of Isoleucine, no gene assigned. PMID 24816252.
- acetyl-CoA + leucine => CoA + H+ + N-Acetylleucine in the mitochondria. Acetylation of Leucine, no gene assigned. PMID 24816252. MetaNetX MNXR204112.
- (S)-3-hydroxy-2-methylbutyryl-CoA + H2O => CoA + H+ + 2-Methyl-3-Hydroxy-Butyrate in the mitochondria. Formation of 2-Methyl-3-Hydroxy-Butyrate, no gene assigned. PMID 10755375, 1861461, 8487503. MetaNetX MNXR153884. ISBN:9789400957800
- H2O + HMG-CoA => CoA + H+ + 3-Hydroxy-3-Methyl-Glutarate in the cytosol. Formation of 3-Hydroxy-3-Methyl-Glutarate, no gene assigned. PMID 11755680, 20470824. Rhea 16305; KEGG R02083; MetaNetX MNXR132664. https://www.springer.com/gp/book/9789400957800
- H+ + NADPH + 3-Methyl-Glutaconate => NADP+ + 3-Methyl-Glutarate in the cytosol. Formation of 3-Methyl-Glutarate, no gene assigned. PMID 20882351, 21050883. MetaNetX MNXR153971. ISBN:9789400957800
- H2O + 3-hydroxyisovaleryl-CoA => CoA + H+ + 3-hydroxyisovaleric acid in the mitochondria. Formation of 3-Hydroxy-Isovalerate, no gene assigned. PMID 4684367, 7116632. MetaNetX MNXR153937. ISBN:9783642157196;https://www.springer.com/gp/book/9789400957800

Genes: MLYCD, HADHA, HADHB, ACAA2, PCCB, PCCA, MCEE, MMUT, BCAT2, BCAT1, ECHS1, HIBCH, HSD17B10, HIBADH, ALDH3A2, ALDH2, ALDH1B1, AOX1, ALDH9A1, ALDH7A1, ALDH6A1, MCCC1, MCCC2, AUH, AGXT2, ABAT, ACSS3, ACSS2, ACSS1, HADH, BCKDHB, DBT, BCKDHA, ALOXE3, ALOX12B, DHRS2, HTATIP2, MDH1B, CBR4, CTBP1, BDH2, HSD11B1L, SDR9C7, SDR16C5, SDR42E2, SDR42E1, WWOX, AKR1C1, ADH5, AKR1B10, HSD17B11, HSD17B8, AKR1B15, LDHA, LDHB, LDHC, LDHAL6A